Lipids in Bacillus subtilis subsp. subtilis str. 168
Subsystem of NaH1_transposed_filled_constrained (YahyaFarooqi/AntiGEM), a genome-scale metabolic model of Bacillus subtilis subsp. subtilis str. 168. It holds 28 reactions and 21 genes.
The model file names no subsystems; reactions are grouped by the subsystem or pathway that their identifiers have in BiGG, VMH, KEGG or MetaCyc, so a group may be only a fragment of its pathway.

- Acetoacetyl-CoA + H+ + Nicotinamide adenine dinucleotide - reduced → S 3 Hydroxybutyryl CoA + Nicotinamide adenine dinucleotide in the cytosol. 3 hydroxyacyl CoA dehydrogenase  acetoacetyl CoA (EC 1.1.1.35), encoded by fadN or mmgB.
- S 3 Hydroxybutyryl CoA → Crotonoyl-CoA + H2O in the cytosol. 3 hydroxyacyl CoA dehydratase  3 hydroxybutanoyl CoA (EC 4.2.1.150, 4.2.1.17, 4.2.1.55), encoded by ldeF or fadB.
- 2-Methylprop-2-enoyl-CoA + H2O + H+ → S 3 Hydroxyisobutyryl CoA in the cytosol. Enoyl CoA hydratase  bacterial (EC 4.2.1.17), encoded by ldeF or fadB.
- (S)-3-Hydroxydodecanoyl-CoA → H2O + Trans Dodec 2 enoyl CoA in the cytosol. 3 hydroxyacyl CoA dehydratase  3 hydroxydodecanoyl CoA (EC 4.2.1.17, 4.2.1.74), encoded by fadB or ldeF.
- H+ + Nicotinamide adenine dinucleotide - reduced + Trans Dodec 2 enoyl CoA → Dodecanoyl CoA n C120CoA + Nicotinamide adenine dinucleotide in the cytosol. Acyl CoA dehydrogenase  dodecanoyl CoA, encoded by mmgC or acdA.
- Acetyl-CoA + Dodecanoyl CoA n C120CoA → 3-Oxotetradecanoyl-CoA + Coenzyme A in the cytosol. Acetyl CoA C acyltransferase  dodecanoyl CoA, encoded by fadA.
- ATP + Coenzyme A + Fatty acid (Iso-C14:0) → AMP + Iso C140 CoA + Diphosphate in the cytosol. Fatty acid  CoA ligase  Iso C140, encoded by ldeI or yhfT or lcfA or lcfB.
- 0.01 1 Acyl sn glycerol 3 phsophate + 0.07 Iso C170 CoA + 0.17 Anteiso C170 CoA + 0.01 Iso C140 CoA + 0.2 Iso C150 CoA + 0.34 Anteiso C150 CoA + 0.05 Iso C160 CoA + 0.1 Palmitoyl-CoA (n-C16:0CoA) + 0.03 Stearyl CoA n C180CoA + 0.03 Tetradecanoyl-CoA (n-C14:0CoA) → 0.01 1 2 diacyl sn glycerol 3 phosphate + Coenzyme A in the cytosol. 1 acylglycerol 3 phosphate O acyltransferase, encoded by plsC.
- 0.01 1 2 diacyl sn glycerol 3 phosphate + H2O → 0.01 1 2 diacylglycerol + Phosphate in the cytosol. Phosphatidic acid phosphatase, no gene assigned.
- 0.01 1 2 diacylglycerol + UDPglucose → H+ + 0.01 Monoglucosyl 1 2 diacylglycerol + UDP in the cytosol. UDP glucosyltransferase  monoglucosyl, encoded by ugtP.
- 0.01 1 2 diacylglycerol + 3 UDPglucose → 3 H+ + 0.01 Triglucosyl 1 2 diacylglycerol + 3 UDP in the cytosol. UDP glucosyltransferase  triglucosyl, encoded by ugtP.
- 0.01 1 2 diacylglycerol + 2 UDPglucose → 0.01 Diglucosyl 1 2 diacylglycerol + 2 H+ + 2 UDP in the cytosol. UDP glucosyltransferase  diglucosyl, encoded by ugtP.
- 0.01 1 2 diacyl sn glycerol 3 phosphate + CTP + H+ → 0.01 CDPdiacylglycerol B subtilis + Diphosphate in the cytosol. Phosphatidate cytidylyltransferase, encoded by cdsA.
- 0.01 CDPdiacylglycerol B subtilis + Glycerol 3-phosphate → CMP + H+ + 0.01 Phosphatidylglycerophosphate B subtilis in the cytosol. CDPdiacylglycerolsn glycerol 3 phosphate 3 phosphatidyltransferase, encoded by pgsA.
- H2O + 0.01 Phosphatidylglycerophosphate B subtilis → 0.01 Phosphatidylglycerol B subtils + Phosphate in the cytosol. Phosphatidylglycerophosphate phosphohydrolase, no gene assigned.
- 0.02 Phosphatidylglycerol B subtils → 0.01 Cardiolipin B subtilis + Glycerol in the cytosol. Cardiolipin synthase, encoded by clsB or clsC or clsA.
- ATP + L-Lysine + 0.01 Phosphatidylglycerol B subtils → AMP + H+ + 0.01 Lysylphophatidylglycerol + Diphosphate in the cytosol. Lysylphosphatidylglycerol synthesis, encoded by BG12900.
- 0.01 CDPdiacylglycerol B subtilis + L-Serine → CMP + H+ + 0.01 Phosphatidylserine B subtilis in the cytosol. CDPdiacylglycerol serine O phosphatidyltransferase, encoded by pssA.
- 0.01 Phosphatidylserine B subtilis → CO2 + 0.01 Phosphatidylethanolamine B subtilis in the cytosol. Phosphatidylserine decarboxylase, encoded by psd.
- 0.07 Iso C170 CoA + 0.17 Anteiso C170 CoA + 0.01 Iso C140 CoA + 0.2 Iso C150 CoA + 0.34 Anteiso C150 CoA + 0.05 Iso C160 CoA + Glycerol 3-phosphate + 0.1 Palmitoyl-CoA (n-C16:0CoA) + 0.03 Stearyl CoA n C180CoA + 0.03 Tetradecanoyl-CoA (n-C14:0CoA) → 0.01 1 Acyl sn glycerol 3 phsophate + Coenzyme A in the cytosol. Glycerol 3 phosphate O acyltransferase, no gene assigned.
- ATP + Coenzyme A + Fatty acid (Iso-C15:0) → AMP + Iso C150 CoA + Diphosphate in the cytosol. Fatty acid  CoA ligase  Iso C150, encoded by yhfT or ldeI or lcfA or lcfB.
- Trans-Dec-2-enoyl-CoA + H+ + Nicotinamide adenine dinucleotide - reduced → Decanoyl CoA + Nicotinamide adenine dinucleotide in the cytosol. Acyl CoA dehydrogenase  decanoyl CoA (EC 1.3.99.3), encoded by acdA or mmgC.
- Acetyl-CoA + Decanoyl CoA → 3-Oxododecanoyl-CoA + Coenzyme A in the cytosol. Acetyl CoA C acyltransferase  decanoyl CoA (EC 2.3.1.16), encoded by fadA.
- H+ + Trans-Hexadec-2-enoyl-CoA + Nicotinamide adenine dinucleotide - reduced → Nicotinamide adenine dinucleotide + Palmitoyl-CoA (n-C16:0CoA) in the cytosol. Acyl-CoA dehydrogenase (hexadecanoyl-CoA), encoded by mmgC or acdA.
- ATP + Coenzyme A + Fatty acid (Iso-C17:0) → AMP + Iso C170 CoA + Diphosphate in the cytosol. Fatty acid  CoA ligase  Iso C170, encoded by yhfT or ldeI or lcfB or lcfA.
- ATP + Coenzyme A + Fatty acid (Anteiso-C17:0) → AMP + Anteiso C170 CoA + Diphosphate in the cytosol. Fatty acid  CoA ligase  anteiso C170, encoded by lcfA or lcfB or yhfT or ldeI.
- ATP + Coenzyme A + Fatty acid (Anteiso-C15:0) → AMP + Anteiso C150 CoA + Diphosphate in the cytosol. Fatty acid  CoA ligase  anteiso C150, encoded by lcfA or ldeI or yhfT or lcfB.
- ATP + Coenzyme A + Fatty acid (iso-C16:0) → AMP + Iso C160 CoA + Diphosphate in the cytosol. Fatty acid  CoA ligase  Iso C160, encoded by lcfB or yhfT or ldeI or lcfA.

Genes: fadA, plsC, pgsA, pssA, clsB, clsC, clsA, fadN, mmgB, ldeF, fadB, BG12900, psd, ugtP, ldeI, yhfT, lcfA, lcfB, acdA, mmgC, cdsA